One subsystem of B_fragilis_HM_20 (behzadk/ParaGEM), a genome-scale metabolic model of an organism or community that the file does not name: 5 reactions and 5 genes.
The model file names no subsystems; reactions are grouped by the subsystem or pathway that their identifiers have in BiGG, VMH, KEGG or MetaCyc, so a group may be only a fragment of its pathway.

reaction | equation | compartment | EC | gene rule | PMID
Fumarate reductase / succinate dehydrogenase (irreversible) (periplasmic, membrane potential dissipating) | Menaquinone 8 [cytosol] + Succinate [cytosol] + 2 H+ [periplasm] -> Fumarate [cytosol] + 2 H+ [cytosol] + Menaquinol 8 [cytosol] | several | - | EFR55976_1 and EFR55977_1 and EFR55978_1 | -
Isobutyryl-CoA mutase | Butanoyl-CoA <-> Isobutyryl-CoA | cytosol | 5.4.99.13 | - | -
Inositol 2-dehydrogenase | Myo-Inositol + NAD+ -> H+ + NADH + 2-Inosose | cytosol | 1.1.1.18 | EFR52286_1 | -
Pyruvate,phosphate dikinase. | ATP + Phosphate + Pyruvate -> AMP + H+ + Phosphoenolpyruvate + Diphosphate | cytosol | 2.7.9.1 | EFR53391_1 | -
Gamma-hydroxybutyrate dehydrogenase (NADPH) | H+ + NADPH + Succinic semialdehyde <-> Gamma-hydroxybutyrate + NADP+ | cytosol | 1.1.1.-, 1.1.1. | - | -

Subsystem: Central Metabolism